One subsystem of akk_GCF_026072915.1 (Zhangjyfree/fast-mic-manuscript), a genome-scale metabolic model of an organism or community that the file does not name: 4 reactions and 3 genes.

1. oxaloacetate carboxy-lyase (pyruvate-forming), EC 1.1.1.40
   H+ + Oxaloacetate => CO2 + Pyruvate  (cytosol)
   Genes: NZ_AP025943_1_1727 or NZ_AP025943_1_1982 or NZ_AP025943_1_2184

2. D-4-Hydroxy-2-oxoglutarate glyoxylate-lyase, EC 4.1.1.112
   (2R)-2-hydroxy-4-oxopentanedioate <=> Pyruvate + Glyoxalate  (cytosol)
   Genes: NZ_AP025943_1_1727 or NZ_AP025943_1_1982

3. 2-Hydroxyethylenedicarboxylate carboxy-lyase (pyruvate-forming), EC 4.1.1.112
   H+ + enol-Oxaloacetate => CO2 + Pyruvate  (cytosol)
   Genes: NZ_AP025943_1_1727 or NZ_AP025943_1_1982

4. methyloxaloacetate carboxy-lyase (2-oxobutanoate-forming), EC 4.1.1.112
   H+ + Methyloxaloacetate => CO2 + 2-Oxobutyrate  (cytosol)
   Genes: NZ_AP025943_1_1727 or NZ_AP025943_1_1982

Genes: NZ_AP025943_1_1727, NZ_AP025943_1_1982, NZ_AP025943_1_2184

Subsystem: protocatechuate degradation I (meta-cleavage pathway)